De Novo Triacylglycerol Biosynthesis TG(22:0/18:4(6Z,9Z,12Z,15Z)/14:1(9Z)) (SMP0019964, PW020839)

Organism: Homo sapiens
Category: Metabolite Pathway / Metabolic

Summary:
A triglyceride (TG, triacylglycerol, TAG, or triacylglyceride) is an ester derived from glycerol and three fatty acids. Triglycerides are the main constituents of body fat in humans and other animals, as well as vegetable fat. They are also present in the blood to enable the bidirectional transference of adipose fat and blood glucose from the liver, and are a major component of human skin oils. (Wikipedia) De novo biosynthesis of triglycerides is also known as the phosphatidic acid pathway, and it is mainly associated with the liver and adipose tissue. All membrane-localized enzymes are coloured dark green in the image. First, dihydroxyacetone phosphate (or glycerone phosphate) from glycolysis is used by the cytosolic enzyme glycerol-3-phosphate dehydrogenase [NAD(+)] to synthesize sn-glycerol 3-phosphate. Second, the mitochondrial outer membrane enzyme glycerol-3-phosphate acyltransferase esterifies an acyl-group to the sn-1 position of sn-glycerol 3-phosphate to form 1-acyl-sn-glycerol 3-phosphate (lysophosphatidic acid or LPA). The next three steps are localized to the endoplasmic reticulum membrane. The enzyme 1-acyl-sn-glycerol-3-phosphate acyltransferase converts LPA into phosphatidic acid (1,2-diacyl-sn-glycerol 3-phosphate) by esterifying an acyl-group to the sn-2 position of the glycerol backbone. Next, magnesium-dependent phosphatidate phosphatase catalyzes the conversion of phosphatidic acid into diacylglycerol. Last, the enzyme diacylglycerol O-acyltransferase synthesizes triacylglycerol from diacylglycerol and a fatty acyl-CoA.

Proteins:
Glycerol-3-phosphate acyltransferase 1, mitochondrial (GPAM, Q9HCL2); Glycerol-3-phosphate dehydrogenase [NAD(+)], cytoplasmic (GPD1, P21695); 1-acyl-sn-glycerol-3-phosphate acyltransferase alpha (AGPAT1, Q99943); Diacylglycerol O-acyltransferase 1 (DGAT1, O75907); Phosphatidate phosphatase LPIN1 (LPIN1, Q14693)

Metabolites:
Coenzyme A; DG(22:0/18:4(6Z,9Z,12Z,15Z)/0:0); Dihydroxyacetone phosphate; Docosanoyl-CoA; Glycerol 3-phosphate; Hydrogen Ion; LPA(22:0/0:0); Myristoleoyl-CoA; NAD; NADH; PA(22:0/18:4(6Z,9Z,12Z,15Z)); Phosphate; Stearidonoyl-CoA; TG(22:0/18:4(6Z,9Z,12Z,15Z)/14:1(9Z)); Water

Steps:
1. NADH + Dihydroxyacetone phosphate + Hydrogen Ion => NAD + Glycerol 3-phosphate; catalyst: Glycerol-3-phosphate dehydrogenase [NAD(+)], cytoplasmic (GPD1)
2. Docosanoyl-CoA + Glycerol 3-phosphate => Coenzyme A + LPA(22:0/0:0); catalyst: Glycerol-3-phosphate acyltransferase 1, mitochondrial (GPAM)
3. LPA(22:0/0:0) + Stearidonoyl-CoA => Coenzyme A + PA(22:0/18:4(6Z,9Z,12Z,15Z)); catalyst: 1-acyl-sn-glycerol-3-phosphate acyltransferase alpha (AGPAT1)
4. PA(22:0/18:4(6Z,9Z,12Z,15Z)) + Water => DG(22:0/18:4(6Z,9Z,12Z,15Z)/0:0) + Phosphate; catalyst: Phosphatidate phosphatase LPIN1 (LPIN1)
5. DG(22:0/18:4(6Z,9Z,12Z,15Z)/0:0) + Myristoleoyl-CoA => Coenzyme A + TG(22:0/18:4(6Z,9Z,12Z,15Z)/14:1(9Z)); catalyst: Diacylglycerol O-acyltransferase 1 (DGAT1)

Linked pathways:
Glycolysis via Dihydroxyacetone phosphate

References:
PMID 18238778, PMID 21873652, PMID 16214399, PMID 8944226, PMID 24549054, PMID 7772607, PMID 14702039, PMID 17974005